. (ModelSEED/MicrobiomeNotebooks): Lipopolysaccharide biosynthesis
Organism: Hoylesella buccalis ATCC 35310
12 reactions and 13 genes.
The model file names no subsystems; reactions are grouped by the subsystem or pathway that their identifiers have in BiGG, VMH, KEGG or MetaCyc, so a group may be only a fragment of its pathway.

1. phosphoenolpyruvate:D-arabinose-5-phosphate C-(1-carboxyvinyl)transferase (phosphate-hydrolysing, 2-carboxy-2-oxoethyl-forming), EC 2.5.1.55, 4.1.2.16
   H2O + Phosphoenolpyruvate + D-Arabinose5-phosphate => Phosphate + 3-Deoxy-D-manno-octulosonate8-phosphate  (cytosol)
   Genes: NPJBCH_06785

2. 3-Deoxy-D-manno-octulosonate-8-phosphate 8-phosphohydrolase, EC 3.1.3.45
   H2O + 3-Deoxy-D-manno-octulosonate8-phosphate => Phosphate + KDO  (cytosol)
   Genes: NPJBCH_10240

3. CTP:3-deoxy-D-manno-octulosonate cytidylyltransferase, EC 2.7.7.38
   CTP + KDO => PPi + H+ + CMP-KDO  (cytosol)
   Genes: NPJBCH_02880

4. CMP-3-deoxy-D-manno-oct-2-ulosonate:(KDO)-lipid IVA 3-deoxy-D-manno-oct-2-ulosonate transferase, EC 2.4.99.13
   CMP-KDO + KDO-lipid IV(A) <=> CMP + H+ + kdo2-lipid iva  (cytosol)
   Genes: NPJBCH_12075

5. Endotoxin Synthesis (lauroyl transferase), EC 2.3.1.-, 2.3.1.241
   kdo2-lipid iva + Dodecanoyl-ACP => Lauroyl-KDO2-lipid IV(A) + ACP  (cytosol)
   Genes: NPJBCH_11855 or NPJBCH_11855

6. CMP-3-deoxy-D-manno-oct-2-ulosonate:lipid IVA 3-deoxy-D-manno-oct-2-ulosonate transferase, EC 2.4.99.12
   CMP-KDO + Lipid IV(A) <=> CMP + H+ + KDO-lipid IV(A)  (cytosol)
   Genes: NPJBCH_12075

7. (R)-3-Hydroxytetradecanoly-[acyl-carrier-protein]:UDP-N-acetyl-glucosamine 3-O-(3-hydroxytetradecanoyl)transferase, EC 2.3.1.129
   UDP-N-acetylglucosamine + H+ + HMA => UDP-3-O-(beta-hydroxymyristoyl)-N-acetylglucosamine + ACP  (cytosol)
   Genes: (NPJBCH_03800 or NPJBCH_05120) and NPJBCH_11175

8. UDP-3-O-[(3R)-3-hydroxymyristoyl]-N-acetylglucosamine amidohydrolase, EC 3.5.1.108
   H2O + UDP-3-O-(beta-hydroxymyristoyl)-N-acetylglucosamine <=> Acetate + UDP-3-O-(beta-hydroxymyristoyl)-D-glucosamine  (cytosol)
   Genes: NPJBCH_03795

9. (3R)-3-hydroxymyristoyl-[acyl-carrier protein]:UDP-3-O-[(3R)-3-hydroxymyristoyl]-alpha-D-glucosamine N-acetyltransferase, EC 2.3.1.191
   UDP-3-O-(beta-hydroxymyristoyl)-D-glucosamine + HMA => UDP-2,3-bis(3-hydroxytetradecanoyl)glucosamine + ACP  (cytosol)
   Genes: NPJBCH_03790

10. UDP-2,3-bis(3-hydroxytetradecanoyl)glucosamine:2,3-bis-(3-hydroxytetradecanoyl)-alpha-D-glucosaminyl-1-phosphate 2,3-bis(3-hydroxytetradecanoyl)-glucosaminyltransferase, EC 2.4.1.182
   UDP-2,3-bis(3-hydroxytetradecanoyl)glucosamine + Lipid X <=> UDP + Lipid A disaccharide  (cytosol)
   Genes: NPJBCH_13525

11. ATP:2,3,2',3'-tetrakis(3-hydroxytetradecanoyl)-D-glucosaminyl-beta-D-1,6-glucosaminyl-alpha-phosphate 4-O'-phosphotransferase, EC 2.7.1.130
   ATP + Lipid A disaccharide => ADP + H+ + Lipid IV(A)  (cytosol)
   Genes: NPJBCH_03160

12. UDP-2,3-bis[(3R)-3-hydroxymyristoyl]-alpha-D-glucosamine 2,3-bis[(3R)-3-hydroxymyristoyl]-beta-D-glucosaminyl 1-phosphate phosphohydrolase, EC 3.6.1.54
   H2O + UDP-2,3-bis(3-hydroxytetradecanoyl)glucosamine => 2 H+ + UMP + Lipid X  (cytosol)
   Genes: NPJBCH_09785